Reactions with no subsystem in Shigella flexneri 2a (genome 42897.100) (part 1 of 5)
Subsystem of BiGGr 42897_100, a genome-scale metabolic model of Shigella flexneri 2a (genome 42897.100). It holds 581 reactions and 256 genes.

1. Glycogen synthase (ADPGlc) (__Ecoli_panGEMs__GLCS1)
   ADP alpha-D-glucoside(2-) → ADP(3-) + Glycogen + hydron  (cytosol)
   Genes: FHLAOEJC_00421

2. Glycogen phosphorylase (__Ecoli_panGEMs__GLCP)
   Glycogen + phosphate → D-glucopyranose 1-phosphate(2-)  (cytosol)
   Genes: FHLAOEJC_00422 or FHLAOEJC_00434

3. Maltodextrin phosphorylase (maltoheptaose) (__Ecoli_panGEMs__MLTP3)
   Maltoheptaose + phosphate ⇌ D-glucopyranose 1-phosphate(2-) + Maltohexaose  (cytosol)
   Genes: FHLAOEJC_00434

4. Maltodextrin phosphorylase (maltohexaose) (__Ecoli_panGEMs__MLTP2)
   Maltohexaose + phosphate ⇌ D-glucopyranose 1-phosphate(2-) + Maltopentaose  (cytosol)
   Genes: FHLAOEJC_00434

5. Maltodextrin glucosidase (maltopentaose) (__Ecoli_panGEMs__MLTG3)
   H2O + Maltopentaose → D-glucopyranose + Maltotetraose  (cytosol)
   Genes: FHLAOEJC_03979

6. Maltodextrin glucosidase (maltotetraose) (__Ecoli_panGEMs__MLTG2)
   H2O + Maltotetraose → D-glucopyranose + Maltotriose  (cytosol)
   Genes: FHLAOEJC_03979

7. Maltodextrin glucosidase (maltotriose) (__Ecoli_panGEMs__MLTG1)
   H2O + Maltotriose → D-glucopyranose + maltose  (cytosol)
   Genes: FHLAOEJC_03979

8. Amylomaltase (maltopentaose) (__Ecoli_panGEMs__AMALT3)
   maltose + Maltopentaose → D-glucopyranose + Maltohexaose  (cytosol)
   Genes: FHLAOEJC_00435

9. Maltodextrin glucosidase (maltohexaose) (__Ecoli_panGEMs__MLTG4)
   H2O + Maltohexaose → D-glucopyranose + Maltopentaose  (cytosol)
   Genes: FHLAOEJC_03979

10. Maltodextrin phosphorylase (maltopentaose) (__Ecoli_panGEMs__MLTP1)
   Maltopentaose + phosphate ⇌ D-glucopyranose 1-phosphate(2-) + Maltotetraose  (cytosol)
   Genes: FHLAOEJC_00434

11. Amylomaltase (maltotetraose) (__Ecoli_panGEMs__AMALT2)
   maltose + Maltotetraose → D-glucopyranose + Maltopentaose  (cytosol)
   Genes: FHLAOEJC_00435

12. Amylomaltase (maltohexaose) (__Ecoli_panGEMs__AMALT4)
   maltose + Maltohexaose → D-glucopyranose + Maltoheptaose  (cytosol)
   Genes: FHLAOEJC_00435

13. Maltodextrin glucosidase (maltoheptaose) (__Ecoli_panGEMs__MLTG5)
   H2O + Maltoheptaose → D-glucopyranose + Maltohexaose  (cytosol)
   Genes: FHLAOEJC_03979

14. Amylomaltase (maltotriose) (__Ecoli_panGEMs__AMALT1)
   maltose + Maltotriose → D-glucopyranose + Maltotetraose  (cytosol)
   Genes: FHLAOEJC_00435

15. 1,4-alpha-glucan branching enzyme (glycogen -> bglycogen) (__Ecoli_panGEMs__GLBRAN2)
   Glycogen → Branching glycogen  (cytosol)
   Genes: FHLAOEJC_00418

16. Glycogen phosphorylase (__Ecoli_panGEMs__GLCP2)
   Branching glycogen + phosphate → D-glucopyranose 1-phosphate(2-)  (cytosol)
   Genes: FHLAOEJC_00434 or FHLAOEJC_00422

17. 1,4-alpha-glucan branching enzyme (glycogen -> bglycogen) (__Ecoli_panGEMs__GLBRAN2:2)
   Branching glycogen → Glycogen  (cytosol)
   Genes: FHLAOEJC_00419

18. Biomass reaction (__Ecoli_panGEMs__BIOMASS_Ec_iML1515_WT_75p37M)
   0.000223 (6R)-10-formyltetrahydrofolate(2-) [cytosol] + 0.000223 2-demethylmenaquinol-8 [cytosol] + 2.5e-05 di-mu-sulfido-diiron(2+) [cytosol] + 0.000248 tetra-mu3-sulfido-tetrairon(2+) [cytosol] + 0.000223 5-Methyltetrahydrofolate [cytosol] + 0.000279 acetyl-CoA(4-) [cytosol] + 0.000223 cobamamide [cytosol] + 0.499149 L-alanine [cytosol] + 0.000223 (S)-S-adenosyl-L-methionine [cytosol] + 0.28742 L-argininium(1+) [cytosol] + 0.234232 L-asparagine [cytosol] + 0.234232 L-aspartate(1-) [cytosol] + 75.5522 ATP(4-) [cytosol] + 2e-06 biotinate [cytosol] + 0.004952 calcium(2+) [cytosol] + 0.000223 chorismate(2-) [cytosol] + 0.004952 chloride [cytosol] + 0.002944 Cardiolipin (tetrahexadecanoyl, n-C16:0) [periplasm] + 0.00229 Cardiolipin (tetrahexadec-9-enoyl, n-C16:1) [periplasm] + 0.00118 Cardiolipin (tetraoctadec-11-enoyl, n-C18:1) [periplasm] + 0.000168 coenzyme A(4-) [cytosol] + 2.4e-05 cobalt(2+) [cytosol] + 0.008151 Core oligosaccharide lipid A [extracellular space] + 0.129799 CTP(4-) [cytosol] + 0.000674 copper(2+) [cytosol] + 0.088988 L-cysteine zwitterion [cytosol] + 0.024805 dATP(4-) [cytosol] + 0.025612 dCTP(4-) [cytosol] + 0.025612 dGTP(4-) [cytosol] + 0.024805 dTTP(4-) [cytosol] + 0.000223 enterobactin [cytosol] + 0.000223 FAD [cytosol] + 0.006388 iron(2+) [cytosol] + 0.007428 iron(3+) [cytosol] + 0.255712 L-glutamine [cytosol] + 0.255712 L-glutamate(1-) [cytosol] + 0.595297 glycine [cytosol] + 0.154187 Glycogen [cytosol] + 0.000223 glutathionate(1-) [cytosol] + 0.209121 GTP(4-) [cytosol] + 70.0288 H2O [cytosol] + 0.000223 ferroheme o(2-) [cytosol] + 0.092056 L-histidine zwitterion [cytosol] + 0.282306 L-isoleucine zwitterion [cytosol] + 0.18569 potassium(1+) [cytosol] + 0.437778 L-leucine zwitterion [cytosol] + 3e-06 Lipoate (protein bound) [cytosol] + 0.333448 L-lysinium(1+) [cytosol] + 3.1e-05 malonyl-CoA(5-) [cytosol] + 0.149336 L-methionine [cytosol] + 0.008253 magnesium(2+) [cytosol] + 0.000223 (6R)-5,10-methylenetetrahydrofolate(2-) [cytosol] + 0.000658 manganese(2+) [cytosol] + 7e-06 molybdate [cytosol] + 7e-06 Molybdopterin cytosine dinucleotide [cytosol] + 7e-06 Molybdopterin guanine dinucleotide [cytosol] + 0.000223 menaquinol-8 [cytosol] + 0.001345 Two linked disacharide tripeptide murein units (uncrosslinked, middle of chain) [periplasm] + 0.000605 Two disacharide linked murein units, tripeptide crosslinked tetrapeptide (A2pm->D-ala) (middle of chain) [periplasm] + 0.005381 Two linked disacharide tetrapeptide murein units (uncrosslinked, middle of chain) [periplasm] + 0.005448 Two disacharide linked murein units, tetrapeptide corsslinked tetrapeptide (A2pm->D-ala) (middle of chain) [periplasm] + 0.000673 Three disacharide linked murein units (tetrapeptide crosslinked tetrapeptide (A2pm->D-ala) & tetrapeptide corsslinked tetrapeptide (A2pm->D-ala)) (middle of chain) [periplasm] + 0.001787 NAD(1-) [cytosol] + 4.5e-05 NADH(2-) [cytosol] + 0.000112 NADP(3-) [cytosol] + 0.000335 NADPH(4-) [cytosol] + 0.012379 ammonium [cytosol] + 0.000307 nickel(2+) [cytosol] + 0.044164 1,2-dihexadecanoyl-sn-glycero-3-phosphoethanolamine zwitterion [periplasm] + 0.03435 Phosphatidylethanolamine (dihexadec-9enoyl, n-C16:1) [periplasm] + 0.017704 Phosphatidylethanolamine (dioctadec-11-enoyl, n-C18:1) [periplasm] + 0.010599 Phosphatidylglycerol (dihexadecanoyl, n-C16:0) [periplasm] + 0.008244 Phosphatidylglycerol (dihexadec-9-enoyl, n-C16:1) [periplasm] + 0.004249 Phosphatidylglycerol (dioctadec-11-enoyl, n-C18:1) [periplasm] + 0.180021 L-phenylalanine zwitterion [cytosol] + 0.000223 ferroheme b(2-) [cytosol] + 0.214798 L-proline [cytosol] + 0.03327 1,4-butanediammonium [cytosol] + 0.000223 pyridoxal 5'-phosphate(2-) [cytosol] + 0.000223 ubiquinol-8 [cytosol] + 0.000223 riboflavin [cytosol] + 0.209684 L-serine [cytosol] + 0.000223 siroheme(8-) [cytosol] + 0.004126 sulfate [cytosol] + 0.006744 spermidine(3+) [cytosol] + 9.8e-05 succinyl-CoA(5-) [cytosol] + 0.000223 (6S)-5,6,7,8-tetrahydrofolate(2-) [cytosol] + 0.000223 thiamine(1+) diphosphate(3-) [cytosol] + 0.246506 L-threonine zwitterion [cytosol] + 0.055234 L-tryptophan zwitterion [cytosol] + 0.133993 L-tyrosine [cytosol] + 5.5e-05 ditrans,polycis-undecaprenyl diphosphate(3-) [cytosol] + 0.140101 UTP(4-) [cytosol] + 0.411184 L-valine zwitterion [cytosol] + 0.000324 zinc(2+) [cytosol] → 75.3772 ADP(3-) [cytosol] + 75.3772 hydron [cytosol] + 75.3732 phosphate [cytosol] + 0.749831 diphosphate(3-) [cytosol]

19. Ribonucleoside-diphosphate reductase (ADP) (__Ecoli_panGEMs__RNDR1)
   ADP(3-) + Reduced thioredoxin → dADP(3-) + H2O + Oxidized thioredoxin  (cytosol)
   Genes: (FHLAOEJC_01287 and FHLAOEJC_01643 and FHLAOEJC_01642) or (FHLAOEJC_00109 and FHLAOEJC_01643 and FHLAOEJC_01642)

20. Thioredoxin reductase (NADPH) (__Ecoli_panGEMs__TRDR)
   hydron + NADPH(4-) + Oxidized thioredoxin → NADP(3-) + Reduced thioredoxin  (cytosol)
   Genes: (FHLAOEJC_03416 and FHLAOEJC_00109) or (FHLAOEJC_01287 and FHLAOEJC_03416)

21. Ribonucleoside-diphosphate reductase (CDP) (__Ecoli_panGEMs__RNDR3)
   CDP(3-) + Reduced thioredoxin → dCDP(3-) + H2O + Oxidized thioredoxin  (cytosol)
   Genes: (FHLAOEJC_00109 and FHLAOEJC_01643 and FHLAOEJC_01642) or (FHLAOEJC_01287 and FHLAOEJC_01643 and FHLAOEJC_01642)

22. Ribonucleoside-diphosphate reductase (UDP) (__Ecoli_panGEMs__RNDR4)
   Reduced thioredoxin + UDP(3-) → dUDP(3-) + H2O + Oxidized thioredoxin  (cytosol)
   Genes: (FHLAOEJC_00109 and FHLAOEJC_01643 and FHLAOEJC_01642) or (FHLAOEJC_01643 and FHLAOEJC_01642 and FHLAOEJC_01287)

23. Phosphoadenylyl-sulfate reductase (thioredoxin) (__Ecoli_panGEMs__PAPSR)
   3'-phosphonato-5'-adenylyl sulfate(4-) + Reduced thioredoxin → 2 hydron + adenosine 3',5'-bismonophosphate(4-) + sulfite + Oxidized thioredoxin  (cytosol)
   Genes: (FHLAOEJC_01287 and FHLAOEJC_01135) or (FHLAOEJC_00109 and FHLAOEJC_01135)

24. FMN adenylyltransferase (__Ecoli_panGEMs__FMNAT)
   ATP(4-) + FMN + hydron → FAD + diphosphate(3-)  (cytosol)
   Genes: FHLAOEJC_04312

25. Glutamyl-tRNA reductase (__Ecoli_panGEMs__GLUTRR)
   L-Glutamyl-tRNA(Glu) + hydron + NADPH(4-) → (S)-4-amino-5-oxopentanoic acid + NADP(3-) + TRNA (Glu)  (cytosol)
   Genes: FHLAOEJC_02902

26. Glutamyl-tRNA synthetase (__Ecoli_panGEMs__GLUTRS)
   ATP(4-) + L-glutamate(1-) + TRNA (Glu) → adenosine 5'-monophosphate(2-) + L-Glutamyl-tRNA(Glu) + diphosphate(3-)  (cytosol)
   Genes: FHLAOEJC_01487

27. glutamate dehydrogenase (NADP) (GLUDy_1)
   L-glutamate(1-) + H2O + NADP(3-) ⇌ 2-oxoglutarate(2-) + hydron + NADPH(4-) + ammonium  (cytosol)
   Genes: FHLAOEJC_02617 or (FHLAOEJC_00628 and FHLAOEJC_00629)

28. Beta-ketoacyl-ACP synthase (__Ecoli_panGEMs__KAS14)
   Acetyl-ACP + hydron + Malonyl-[acyl-carrier protein] → Acyl carrier protein + Acetoacetyl-ACP + CO2  (cytosol)
   Genes: FHLAOEJC_01558 or FHLAOEJC_03028

29. Acyl-[acyl-carrier-protein] synthetase (n-C14:0) (__Ecoli_panGEMs__AACPS1)
   Acyl carrier protein + ATP(4-) + tetradecanoate → adenosine 5'-monophosphate(2-) + Myristoyl-ACP (n-C14:0ACP) + diphosphate(3-)  (cytosol)
   Genes: FHLAOEJC_03029 and FHLAOEJC_01062

30. Endotoxin Synthesis (myristoyl transferase) (__Ecoli_panGEMs__EDTXS2)
   KDO(2)-lipid IV(A) with laurate + Myristoyl-ACP (n-C14:0ACP) → Acyl carrier protein + (Kdo)2-lipid A(6-) (E. coli)  (cytosol)
   Genes: FHLAOEJC_02156

31. Malonyl-CoA-ACP transacylase (__Ecoli_panGEMs__MCOATA)
   Acyl carrier protein + malonyl-CoA(5-) ⇌ coenzyme A(4-) + Malonyl-[acyl-carrier protein]  (cytosol)
   Genes: FHLAOEJC_03029 and FHLAOEJC_03031

32. Malonyl-ACP decarboxylase (__Ecoli_panGEMs__MACPD)
   hydron + Malonyl-[acyl-carrier protein] → Acetyl-ACP + CO2  (cytosol)
   Genes: FHLAOEJC_01558

33. Acetyl-CoA ACP transacylase (__Ecoli_panGEMs__ACOATA)
   Acyl carrier protein + acetyl-CoA(4-) ⇌ Acetyl-ACP + coenzyme A(4-)  (cytosol)
   Genes: FHLAOEJC_03029 and FHLAOEJC_03032

34. Acyl-carrier protein synthase (__Ecoli_panGEMs__ACPS1)
   Apoprotein + coenzyme A(4-) → Acyl carrier protein + hydron + adenosine 3',5'-bismonophosphate(4-)  (cytosol)
   Genes: FHLAOEJC_01307 or FHLAOEJC_00381

35. Acyl-[acyl-carrier-protein] synthetase  (n-C14:1) (__Ecoli_panGEMs__AACPS2)
   Acyl carrier protein + ATP(4-) + myristoleate → adenosine 5'-monophosphate(2-) + diphosphate(3-) + Cis-tetradec-7-enoyl-[acyl-carrier protein] (n-C14:1)  (cytosol)
   Genes: FHLAOEJC_03029 and FHLAOEJC_01062

36. 3-oxoacyl-[acyl-carrier-protein] synthase (n-C16:1) (__Ecoli_panGEMs__3OAS161)
   hydron + Malonyl-[acyl-carrier protein] + Cis-tetradec-7-enoyl-[acyl-carrier protein] (n-C14:1) → 3-oxo-cis-palm-9-eoyl-[acyl-carrier protein] + Acyl carrier protein + CO2  (cytosol)
   Genes: FHLAOEJC_01558

37. 3-oxoacyl-[acyl-carrier-protein] reductase (n-C16:1) (__Ecoli_panGEMs__3OAR161)
   3-oxo-cis-palm-9-eoyl-[acyl-carrier protein] + hydron + NADPH(4-) → (R)-3-hydroxy-cis-palm-9-eoyl-[acyl-carrier protein] + NADP(3-)  (cytosol)
   Genes: FHLAOEJC_03030

38. 3-hydroxyacyl-[acyl-carrier-protein] dehydratase (n-C16:1) (__Ecoli_panGEMs__3HAD161)
   (R)-3-hydroxy-cis-palm-9-eoyl-[acyl-carrier protein] → H2O + Trans-3-cis-9-palmitoleoyl-[acyl-carrier protein]  (cytosol)
   Genes: FHLAOEJC_03278 or FHLAOEJC_04162

39. Enoyl-[acyl-carrier-protein] reductase (NADH) (n-C16:1) (__Ecoli_panGEMs__EAR161x)
   hydron + NADH(2-) + Trans-3-cis-9-palmitoleoyl-[acyl-carrier protein] → Cis-hexadec-9-enoyl-[acyl-carrier protein] (n-C16:1) + NAD(1-)  (cytosol)
   Genes: FHLAOEJC_02816

40. Endotoxin Synthesis (palmitoleoyl ACP) (__Ecoli_panGEMs__EDTXS3)
   Cis-hexadec-9-enoyl-[acyl-carrier protein] (n-C16:1) + (KDO)2-lipid IVA(6-) → Acyl carrier protein + KDO(2)-lipid IV(A) with palmitoleoyl  (cytosol)
   Genes: FHLAOEJC_01509

41. Acyl-[acyl-carrier-protein] synthetase  (n-C16:0) (__Ecoli_panGEMs__AACPS3)
   Acyl carrier protein + ATP(4-) + hexadecanoate → adenosine 5'-monophosphate(2-) + Palmitoyl-ACP (n-C16:0ACP) + diphosphate(3-)  (cytosol)
   Genes: FHLAOEJC_03029 and FHLAOEJC_01062

42. Glycerol-3-phosphate acyltransferase (C16:0) (__Ecoli_panGEMs__G3PAT160)
   sn-glycerol 3-phosphate(2-) + Palmitoyl-ACP (n-C16:0ACP) → 1-palmitoyl-sn-glycerol 3-phosphate(2-) + Acyl carrier protein  (cytosol)
   Genes: FHLAOEJC_03029 and FHLAOEJC_04615

43. 1-hexadecanoyl-sn-glycerol 3-phosphate O-acyltransferase (n-C16:0) (__Ecoli_panGEMs__AGPAT160)
   1-palmitoyl-sn-glycerol 3-phosphate(2-) + Palmitoyl-ACP (n-C16:0ACP) → Acyl carrier protein + 1,2-dihexadecanoyl-sn-glycerol-3-phosphate(2-)  (cytosol)
   Genes: FHLAOEJC_00833

44. Acyl-[acyl-carrier-protein] synthetase  (n-C16:1) (__Ecoli_panGEMs__AACPS4)
   Acyl carrier protein + ATP(4-) + palmitoleate → adenosine 5'-monophosphate(2-) + Cis-hexadec-9-enoyl-[acyl-carrier protein] (n-C16:1) + diphosphate(3-)  (cytosol)
   Genes: FHLAOEJC_01062 and FHLAOEJC_03029

45. 3-oxoacyl-[acyl-carrier-protein] synthase (n-C18:1) (__Ecoli_panGEMs__3OAS181)
   hydron + Cis-hexadec-9-enoyl-[acyl-carrier protein] (n-C16:1) + Malonyl-[acyl-carrier protein] → 3-oxo-cis-vacc-11-enoyl-[acyl-carrier protein] + Acyl carrier protein + CO2  (cytosol)
   Genes: FHLAOEJC_03028

46. 3-oxoacyl-[acyl-carrier-protein] reductase (n-C18:1) (__Ecoli_panGEMs__3OAR181)
   3-oxo-cis-vacc-11-enoyl-[acyl-carrier protein] + hydron + NADPH(4-) → (R)-3-hydroxy-cis-vacc-11-enoyl-[acyl-carrier protein] + NADP(3-)  (cytosol)
   Genes: FHLAOEJC_03030

47. 3-hydroxyacyl-[acyl-carrier-protein] dehydratase (n-C18:1) (__Ecoli_panGEMs__3HAD181)
   (R)-3-hydroxy-cis-vacc-11-enoyl-[acyl-carrier protein] → H2O + Trans-3-cis-11-vacceoyl-[acyl-carrier protein]  (cytosol)
   Genes: FHLAOEJC_03278 or FHLAOEJC_04162

48. Enoyl-[acyl-carrier-protein] reductase (NADH) (n-C18:1) (__Ecoli_panGEMs__EAR181x)
   hydron + NADH(2-) + Trans-3-cis-11-vacceoyl-[acyl-carrier protein] → NAD(1-) + Cis-octadec-11-enoyl-[acyl-carrier protein] (n-C18:1)  (cytosol)
   Genes: FHLAOEJC_02816

49. Glycerol-3-phosphate acyltransferase (C18:1) (__Ecoli_panGEMs__G3PAT181)
   sn-glycerol 3-phosphate(2-) + Cis-octadec-11-enoyl-[acyl-carrier protein] (n-C18:1) → 1-octadec-11-enoyl-sn-glycerol 3-phosphate + Acyl carrier protein  (cytosol)
   Genes: FHLAOEJC_03029 and FHLAOEJC_04615

50. 1-octadec-7-enoyl-sn-glycerol 3-phosphate O-acyltransferase (n-C18:1) (__Ecoli_panGEMs__AGPAT181)
   1-octadec-11-enoyl-sn-glycerol 3-phosphate + Cis-octadec-11-enoyl-[acyl-carrier protein] (n-C18:1) → Acyl carrier protein + 1,2-dioctadec-11-enoyl-sn-glycerol 3-phosphate  (cytosol)
   Genes: FHLAOEJC_00833

51. UDP-N-acetylglucosamine acyltransferase (__Ecoli_panGEMs__UAGAAT)
   (R)-3-Hydroxytetradecanoyl-[acyl-carrier protein] + UDP-N-acetyl-alpha-D-glucosamine(2-) ⇌ Acyl carrier protein + UDP-3-O-[(3R)-3-hydroxytetradecanoyl]-N-acetylglucosamine(2-)  (cytosol)
   Genes: FHLAOEJC_03029 and FHLAOEJC_04161

52. Acyl-[acyl-carrier-protein] synthetase  (n-C18:1) (__Ecoli_panGEMs__AACPS5)
   Acyl carrier protein + ATP(4-) + oleate → adenosine 5'-monophosphate(2-) + Cis-octadec-11-enoyl-[acyl-carrier protein] (n-C18:1) + diphosphate(3-)  (cytosol)
   Genes: FHLAOEJC_03029 and FHLAOEJC_01062

53. Acyl-(acyl carrier protein):phosphate acyltransferase (C18:1) (__Ecoli_panGEMs__ACPPAT181)
   hydron + Cis-octadec-11-enoyl-[acyl-carrier protein] (n-C18:1) + phosphate → Acyl carrier protein + Octadecanoyl-phosphate (n-C18:1)  (cytosol)
   Genes: FHLAOEJC_03029 and FHLAOEJC_03033

54. Acyl-[acyl-carrier-protein] synthetase  (n-C10:0) (__Ecoli_panGEMs__AACPS8)
   Acyl carrier protein + ATP(4-) + decanoate → adenosine 5'-monophosphate(2-) + Decanoyl-ACP (n-C10:0ACP) + diphosphate(3-)  (cytosol)
   Genes: FHLAOEJC_03029 and FHLAOEJC_01062

55. 3-oxoacyl-[acyl-carrier-protein] synthase (n-C12:0) (__Ecoli_panGEMs__3OAS120)
   Decanoyl-ACP (n-C10:0ACP) + hydron + Malonyl-[acyl-carrier protein] → 3-Oxododecanoyl-[acyl-carrier protein] + Acyl carrier protein + CO2  (cytosol)
   Genes: FHLAOEJC_03028 or FHLAOEJC_01558

56. 3-oxoacyl-[acyl-carrier-protein] reductase (n-C12:0) (__Ecoli_panGEMs__3OAR120)
   3-Oxododecanoyl-[acyl-carrier protein] + hydron + NADPH(4-) ⇌ (R)-3-Hydroxydodecanoyl-[acyl-carrier protein] + NADP(3-)  (cytosol)
   Genes: FHLAOEJC_03030

57. 3-hydroxyacyl-[acyl-carrier-protein] dehydratase (n-C12:0) (__Ecoli_panGEMs__3HAD120)
   (R)-3-Hydroxydodecanoyl-[acyl-carrier protein] → H2O + Trans-Dodec-2-enoyl-[acyl-carrier protein]  (cytosol)
   Genes: FHLAOEJC_04162 or FHLAOEJC_03278

58. Enoyl-[acyl-carrier-protein] reductase (NADPH) (n-C12:0) (__Ecoli_panGEMs__EAR120y)
   hydron + NADPH(4-) + Trans-Dodec-2-enoyl-[acyl-carrier protein] → Dodecanoyl-ACP (n-C12:0ACP) + NADP(3-)  (cytosol)
   Genes: FHLAOEJC_02816

59. Endotoxin Synthesis (lauroyl transferase) (__Ecoli_panGEMs__EDTXS1)
   Dodecanoyl-ACP (n-C12:0ACP) + (KDO)2-lipid IVA(6-) → Acyl carrier protein + KDO(2)-lipid IV(A) with laurate  (cytosol)
   Genes: FHLAOEJC_03071

60. Acyl-[acyl-carrier-protein] synthetase  (n-C8:0) (__Ecoli_panGEMs__AACPS9)
   Acyl carrier protein + ATP(4-) + octanoate → adenosine 5'-monophosphate(2-) + Octanoyl-ACP (n-C8:0ACP) + diphosphate(3-)  (cytosol)
   Genes: FHLAOEJC_03029 and FHLAOEJC_01062

61. 3-oxoacyl-[acyl-carrier-protein] synthase (n-C10:0) (__Ecoli_panGEMs__3OAS100)
   hydron + Malonyl-[acyl-carrier protein] + Octanoyl-ACP (n-C8:0ACP) → 3-Oxodecanoyl-[acyl-carrier protein] + Acyl carrier protein + CO2  (cytosol)
   Genes: FHLAOEJC_01558 or FHLAOEJC_03028

62. 3-oxoacyl-[acyl-carrier-protein] reductase (n-C10:0) (__Ecoli_panGEMs__3OAR100)
   3-Oxodecanoyl-[acyl-carrier protein] + hydron + NADPH(4-) ⇌ (R)-3-Hydroxydecanoyl-[acyl-carrier protein] + NADP(3-)  (cytosol)
   Genes: FHLAOEJC_03030

63. 3-hydroxyacyl-[acyl-carrier-protein] dehydratase (n-C10:0) (__Ecoli_panGEMs__3HAD100)
   (R)-3-Hydroxydecanoyl-[acyl-carrier protein] → H2O + Trans-Dec-2-enoyl-[acyl-carrier protein]  (cytosol)
   Genes: FHLAOEJC_03278 or FHLAOEJC_04162

64. Trans-2-decenoyl-ACP isomerase (__Ecoli_panGEMs__T2DECAI)
   Trans-Dec-2-enoyl-[acyl-carrier protein] ⇌ Cis-dec-3-enoyl-[acyl-carrier protein] (n-C10:1)  (cytosol)
   Genes: FHLAOEJC_03278

65. 3-oxoacyl-[acyl-carrier-protein] synthase (n-C12:1) (__Ecoli_panGEMs__3OAS121)
   Cis-dec-3-enoyl-[acyl-carrier protein] (n-C10:1) + hydron + Malonyl-[acyl-carrier protein] → 3-oxo-cis-dodec-5-enoyl-[acyl-carrier protein] + Acyl carrier protein + CO2  (cytosol)
   Genes: FHLAOEJC_01558

66. 3-oxoacyl-[acyl-carrier-protein] reductase (n-C12:1) (__Ecoli_panGEMs__3OAR121)
   3-oxo-cis-dodec-5-enoyl-[acyl-carrier protein] + hydron + NADPH(4-) → (R)-3-hydroxy-cis-dodec-5-enoyl-[acyl-carrier protein] + NADP(3-)  (cytosol)
   Genes: FHLAOEJC_03030

67. 3-hydroxyacyl-[acyl-carrier-protein] dehydratase (n-C12:1) (__Ecoli_panGEMs__3HAD121)
   (R)-3-hydroxy-cis-dodec-5-enoyl-[acyl-carrier protein] → H2O + Trans-3-cis-5-dodecenoyl-[acyl-carrier protein]  (cytosol)
   Genes: FHLAOEJC_03278 or FHLAOEJC_04162

68. Enoyl-[acyl-carrier-protein] reductase (NADPH) (n-C12:1) (__Ecoli_panGEMs__EAR121y)
   hydron + NADPH(4-) + Trans-3-cis-5-dodecenoyl-[acyl-carrier protein] → Cis-dodec-5-enoyl-[acyl-carrier protein] (n-C12:1) + NADP(3-)  (cytosol)
   Genes: FHLAOEJC_02816

69. 3-oxoacyl-[acyl-carrier-protein] synthase (n-C14:1) (__Ecoli_panGEMs__3OAS141)
   Cis-dodec-5-enoyl-[acyl-carrier protein] (n-C12:1) + hydron + Malonyl-[acyl-carrier protein] → 3-oxo-cis-myristol-7-eoyl-[acyl-carrier protein] + Acyl carrier protein + CO2  (cytosol)
   Genes: FHLAOEJC_01558

70. 3-oxoacyl-[acyl-carrier-protein] reductase (n-C14:1) (__Ecoli_panGEMs__3OAR141)
   3-oxo-cis-myristol-7-eoyl-[acyl-carrier protein] + hydron + NADPH(4-) → (R)-3-hydroxy-cis-myristol-7-eoyl-[acyl-carrier protein] + NADP(3-)  (cytosol)
   Genes: FHLAOEJC_03030

71. 3-hydroxyacyl-[acyl-carrier-protein] dehydratase (n-C14:1) (__Ecoli_panGEMs__3HAD141)
   (R)-3-hydroxy-cis-myristol-7-eoyl-[acyl-carrier protein] → H2O + Trans-3-cis-7-myristoleoyl-[acyl-carrier protein]  (cytosol)
   Genes: FHLAOEJC_03278 or FHLAOEJC_04162

72. Enoyl-[acyl-carrier-protein] reductase (NADPH) (n-C14:1) (__Ecoli_panGEMs__EAR141y)
   hydron + NADPH(4-) + Trans-3-cis-7-myristoleoyl-[acyl-carrier protein] → NADP(3-) + Cis-tetradec-7-enoyl-[acyl-carrier protein] (n-C14:1)  (cytosol)
   Genes: FHLAOEJC_02816

73. Glycerol-3-phosphate acyltransferase (C14:1) (__Ecoli_panGEMs__G3PAT141)
   sn-glycerol 3-phosphate(2-) + Cis-tetradec-7-enoyl-[acyl-carrier protein] (n-C14:1) → 1-tetradec-7-enoyl-sn-glycerol 3-phosphate + Acyl carrier protein  (cytosol)
   Genes: FHLAOEJC_03029 and FHLAOEJC_04615

74. 1-tetradec-7-enoyl-sn-glycerol 3-phosphate O-acyltransferase (n-C14:1) (__Ecoli_panGEMs__AGPAT141)
   1-tetradec-7-enoyl-sn-glycerol 3-phosphate + Cis-tetradec-7-enoyl-[acyl-carrier protein] (n-C14:1) → Acyl carrier protein + 1,2-ditetradec-7-enoyl-sn-glycerol 3-phosphate  (cytosol)
   Genes: FHLAOEJC_00833

75. Acyl-[acyl-carrier-protein] synthetase  (n-C18:0) (__Ecoli_panGEMs__AACPS6)
   Acyl carrier protein + ATP(4-) + octadecanoate → adenosine 5'-monophosphate(2-) + Octadecanoyl-ACP (n-C18:0ACP) + diphosphate(3-)  (cytosol)
   Genes: FHLAOEJC_03029 and FHLAOEJC_01062

76. Glycerol-3-phosphate acyltransferase (C18:0) (__Ecoli_panGEMs__G3PAT180)
   sn-glycerol 3-phosphate(2-) + Octadecanoyl-ACP (n-C18:0ACP) → 1-stearoyl-sn-glycero-3-phosphate(2-) + Acyl carrier protein  (cytosol)
   Genes: FHLAOEJC_03029 and FHLAOEJC_04615

77. 1-octadecanoyl-sn-glycerol 3-phosphate O-acyltransferase (n-C18:0) (__Ecoli_panGEMs__AGPAT180)
   1-stearoyl-sn-glycero-3-phosphate(2-) + Octadecanoyl-ACP (n-C18:0ACP) → Acyl carrier protein + 1,2-dioctadecanoyl-sn-glycerol 3-phosphate  (cytosol)
   Genes: FHLAOEJC_00833

78. Acyl-[acyl-carrier-protein] synthetase  (n-C12:0) (__Ecoli_panGEMs__AACPS7)
   Acyl carrier protein + ATP(4-) + dodecanoate → adenosine 5'-monophosphate(2-) + Dodecanoyl-ACP (n-C12:0ACP) + diphosphate(3-)  (cytosol)
   Genes: FHLAOEJC_03029 and FHLAOEJC_01062

79. 1-tetradecanoyl-sn-glycerol 3-phosphate O-acyltransferase (n-C12:0) (__Ecoli_panGEMs__AGPAT120)
   1-lauroyl-sn-glycerol 3-phosphate(2-) + Dodecanoyl-ACP (n-C12:0ACP) → Acyl carrier protein + 1,2-didodecanoyl-sn-glycerol 3-phosphate  (cytosol)
   Genes: FHLAOEJC_00833

80. Phosphatidate phosphatase (n-C12:0) (__Ecoli_panGEMs__PAPA120)
   H2O + 1,2-didodecanoyl-sn-glycerol 3-phosphate → 1,2-dilauroyl-sn-glycerol + phosphate  (cytosol)
   Genes: FHLAOEJC_02829

81. Diacylglycerol kinase (n-C12:0) (__Ecoli_panGEMs__DAGK120)
   1,2-dilauroyl-sn-glycerol + ATP(4-) → ADP(3-) + hydron + 1,2-didodecanoyl-sn-glycerol 3-phosphate  (cytosol)
   Genes: FHLAOEJC_04616

82. CDP-diacylglycerol synthetase (n-C12:0) (__Ecoli_panGEMs__DASYN120)
   CTP(4-) + hydron + 1,2-didodecanoyl-sn-glycerol 3-phosphate → CDP-1,2-didodecanoylglycerol + diphosphate(3-)  (cytosol)
   Genes: FHLAOEJC_02226

83. Phosphatidylglycerol synthase (n-C12:0) (__Ecoli_panGEMs__PGSA120)
   CDP-1,2-didodecanoylglycerol + sn-glycerol 3-phosphate(2-) → cytidine 5'-monophosphate(2-) + hydron + Phosphatidylglycerophosphate (didodecanoyl, n-C12:0)  (cytosol)
   Genes: FHLAOEJC_02049

84. Phosphatidylglycerol phosphate phosphatase (n-C14:0) (__Ecoli_panGEMs__PGPP120)
   H2O + Phosphatidylglycerophosphate (didodecanoyl, n-C12:0) → Phosphatidylglycerol (didodecanoyl, n-C12:0) + phosphate  (cytosol)
   Genes: FHLAOEJC_03964 or FHLAOEJC_02829

85. Lysophospholipase L2 (acyltransferase, 2-acyl-glycerophosphoglycerol, n-C12:0) (__Ecoli_panGEMs__LPLIPAL2ATG120)
   2-Acyl-sn-glycero-3-phosphoglycerol (n-C12:0) + Phosphatidylglycerol (didodecanoyl, n-C12:0) → Acyl phosphatidylglycerol (n-C12:0) + sn-glycero-3-phosphoglycerol(1-)  (cytosol)
   Genes: FHLAOEJC_00160

86. Lysophospholipase L2 (acyltransferase, 2-acyl-glycerophosphoethanolamine, n-C12:0) (__Ecoli_panGEMs__LPLIPAL2ATE120)
   2-Acyl-sn-glycero-3-phosphoethanolamine (n-C12:0) + Phosphatidylglycerol (didodecanoyl, n-C12:0) → Acyl phosphatidylglycerol (n-C12:0) + glycerophosphatidylethanolamine  (cytosol)
   Genes: FHLAOEJC_00160

87. FAD reductase (__Ecoli_panGEMs__FADRx)
   FAD + hydron + NADH(2-) → FADH2(2-) + NAD(1-)  (cytosol)
   Genes: FHLAOEJC_00177

88. Fe(III) reduction (__Ecoli_panGEMs__FE3Ri)
   FADH2(2-) + 2 iron(3+) → FAD + 2 iron(2+) + 2 hydron  (cytosol)
   Genes: FHLAOEJC_00177

89. Sirohydrochlorin ferrochelatase (__Ecoli_panGEMs__SHCHF)
   iron(2+) + Sirohydrochlorin → 3 hydron + siroheme(8-)  (cytosol)
   Genes: FHLAOEJC_00487

90. FMN reductase (__Ecoli_panGEMs__FMNRx2)
   FMN + hydron + NADPH(4-) → FMNH2(2-) + NADP(3-)  (cytosol)
   Genes: FHLAOEJC_00177 or FHLAOEJC_03295 or (FHLAOEJC_01133 and FHLAOEJC_01134)

91. FMNH2-dependent monooxygenase (__Ecoli_panGEMs__FDMO)
   FMNH2(2-) + isethionate + dioxygen → FMN + (Z)-1,2-ethenediol + H2O + hydron + sulfite  (cytosol)
   Genes: FHLAOEJC_03297

92. Acid phosphatase (FMN) (__Ecoli_panGEMs__ACP1_FMN)
   FMN + H2O → phosphate + riboflavin  (cytosol)
   Genes: FHLAOEJC_00146 or FHLAOEJC_03925 or FHLAOEJC_03465

93. Riboflavin kinase (__Ecoli_panGEMs__RBFK)
   ATP(4-) + riboflavin → ADP(3-) + FMN + hydron  (cytosol)
   Genes: FHLAOEJC_04312

94. FMN reductase (__Ecoli_panGEMs__FMNRx)
   FMN + hydron + NADH(2-) → FMNH2(2-) + NAD(1-)  (cytosol)
   Genes: FHLAOEJC_03295 or FHLAOEJC_00177

95. FMNH2-dependent monooxygenase (ethanesulfonate) (__Ecoli_panGEMs__FDMO3)
   ethanesulfonate + FMNH2(2-) + dioxygen → acetaldehyde + FMN + H2O + hydron + sulfite  (cytosol)
   Genes: FHLAOEJC_03297

96. 5,10-methylenetetrahydrofolate reductase (NADH) (__Ecoli_panGEMs__MTHFR2)
   2 hydron + (6R)-5,10-methylenetetrahydrofolate(2-) + NADH(2-) → 5-Methyltetrahydrofolate + NAD(1-)  (cytosol)
   Genes: FHLAOEJC_04791

97. Methionine synthase (__Ecoli_panGEMs__METS)
   5-Methyltetrahydrofolate + L-homocysteine zwitterion → hydron + L-methionine + (6S)-5,6,7,8-tetrahydrofolate(2-)  (cytosol)
   Genes: FHLAOEJC_04701 or FHLAOEJC_00164

98. Beta-ketoacyl-ACP synthase (2) (__Ecoli_panGEMs__KAS15)
   acetyl-CoA(4-) + hydron + Malonyl-[acyl-carrier protein] → Acetoacetyl-ACP + CO2 + coenzyme A(4-)  (cytosol)
   Genes: FHLAOEJC_03032

99. 3-oxoacyl-[acyl-carrier-protein] reductase (n-C4:0) (__Ecoli_panGEMs__3OAR40)
   Acetoacetyl-ACP + hydron + NADPH(4-) ⇌ (3R)-3-Hydroxyacyl-[acyl-carrier protein] + NADP(3-)  (cytosol)
   Genes: FHLAOEJC_03030

100. 3-hydroxyacyl-[acyl-carrier-protein] dehydratase (n-C4:0) (__Ecoli_panGEMs__3HAD40)
   (3R)-3-Hydroxyacyl-[acyl-carrier protein] → But-2-enoyl-[acyl-carrier protein] + H2O  (cytosol)
   Genes: FHLAOEJC_03278 or FHLAOEJC_04162

101. Enoyl-[acyl-carrier-protein] reductase (NADPH) (n-C4:0) (__Ecoli_panGEMs__EAR40y)
   But-2-enoyl-[acyl-carrier protein] + hydron + NADPH(4-) → Butyryl-ACP (n-C4:0ACP) + NADP(3-)  (cytosol)
   Genes: FHLAOEJC_02816

102. 3-oxoacyl-[acyl-carrier-protein] synthase (n-C6:0) (__Ecoli_panGEMs__3OAS60)
   Butyryl-ACP (n-C4:0ACP) + hydron + Malonyl-[acyl-carrier protein] → 3-Oxohexanoyl-[acyl-carrier protein] + Acyl carrier protein + CO2  (cytosol)
   Genes: FHLAOEJC_03028 or FHLAOEJC_01558

103. 3-oxoacyl-[acyl-carrier-protein] reductase (n-C6:0) (__Ecoli_panGEMs__3OAR60)
   3-Oxohexanoyl-[acyl-carrier protein] + hydron + NADPH(4-) ⇌ (R)-3-Hydroxyhexanoyl-[acyl-carrier protein] + NADP(3-)  (cytosol)
   Genes: FHLAOEJC_03030

104. 3-hydroxyacyl-[acyl-carrier-protein] dehydratase (n-C6:0) (__Ecoli_panGEMs__3HAD60)
   (R)-3-Hydroxyhexanoyl-[acyl-carrier protein] → H2O + Trans-Hex-2-enoyl-[acyl-carrier protein]  (cytosol)
   Genes: FHLAOEJC_03278 or FHLAOEJC_04162

105. Enoyl-[acyl-carrier-protein] reductase (NADPH) (n-C6:0) (__Ecoli_panGEMs__EAR60y)
   hydron + NADPH(4-) + Trans-Hex-2-enoyl-[acyl-carrier protein] → Hexanoyl-ACP (n-C6:0ACP) + NADP(3-)  (cytosol)
   Genes: FHLAOEJC_02816

106. 3-oxoacyl-[acyl-carrier-protein] synthase (n-C8:0) (__Ecoli_panGEMs__3OAS80)
   hydron + Hexanoyl-ACP (n-C6:0ACP) + Malonyl-[acyl-carrier protein] → 3-Oxooctanoyl-[acyl-carrier protein] + Acyl carrier protein + CO2  (cytosol)
   Genes: FHLAOEJC_01558 or FHLAOEJC_03028

107. 3-oxoacyl-[acyl-carrier-protein] reductase (n-C8:0) (__Ecoli_panGEMs__3OAR80)
   3-Oxooctanoyl-[acyl-carrier protein] + hydron + NADPH(4-) ⇌ (R)-3-Hydroxyoctanoyl-[acyl-carrier protein] + NADP(3-)  (cytosol)
   Genes: FHLAOEJC_03030

108. 3-hydroxyacyl-[acyl-carrier-protein] dehydratase (n-C8:0) (__Ecoli_panGEMs__3HAD80)
   (R)-3-Hydroxyoctanoyl-[acyl-carrier protein] → H2O + Trans-Oct-2-enoyl-[acyl-carrier protein]  (cytosol)
   Genes: FHLAOEJC_03278 or FHLAOEJC_04162

109. Enoyl-[acyl-carrier-protein] reductase (NADPH) (n-C8:0) (__Ecoli_panGEMs__EAR80y)
   hydron + NADPH(4-) + Trans-Oct-2-enoyl-[acyl-carrier protein] → NADP(3-) + Octanoyl-ACP (n-C8:0ACP)  (cytosol)
   Genes: FHLAOEJC_02816

110. Fatty-acyl-ACP hydrolase (__Ecoli_panGEMs__FA80ACPHi)
   H2O + Octanoyl-ACP (n-C8:0ACP) → Acyl carrier protein + hydron + octanoate  (cytosol)
   Genes: FHLAOEJC_03978

111. CDP-diacylglycerol synthetase (n-C16:1) (__Ecoli_panGEMs__DASYN161)
   CTP(4-) + hydron + 1,2-dihexadec-9-enoyl-sn-glycerol 3-phosphate → CDP-1,2-dihexadec-9-enoylglycerol + diphosphate(3-)  (cytosol)
   Genes: FHLAOEJC_04167

112. CDP-Diacylglycerol pyrophostatase (n-C16:1) (__Ecoli_panGEMs__CDAPPA161)
   CDP-1,2-dihexadec-9-enoylglycerol + H2O → cytidine 5'-monophosphate(2-) + 2 hydron + 1,2-dihexadec-9-enoyl-sn-glycerol 3-phosphate  (cytosol)
   Genes: FHLAOEJC_04814

113. Phosphatidate phosphatase (n-C16:1) (__Ecoli_panGEMs__PAPA161)
   H2O + 1,2-dihexadec-9-enoyl-sn-glycerol 3-phosphate → 1,2-di-palmitoleoyl-2-sn-glycerol + phosphate  (cytosol)
   Genes: FHLAOEJC_02829

114. Diacylglycerol kinase (n-C16:1) (__Ecoli_panGEMs__DAGK161)
   1,2-di-palmitoleoyl-2-sn-glycerol + ATP(4-) → ADP(3-) + hydron + 1,2-dihexadec-9-enoyl-sn-glycerol 3-phosphate  (cytosol)
   Genes: FHLAOEJC_04616

115. Ribonucleoside-diphosphate reductase (ADP) (glutaredoxin) (__Ecoli_panGEMs__RNDR1b)
   ADP(3-) + Glutaredoxin (reduced) → dADP(3-) + Glutaredoxin (oxidized) + H2O  (cytosol)
   Genes: (FHLAOEJC_01221 and FHLAOEJC_01220 and FHLAOEJC_03061) or (FHLAOEJC_01221 and FHLAOEJC_01220 and FHLAOEJC_00215) or (FHLAOEJC_03460 and FHLAOEJC_01221 and FHLAOEJC_01220) or (FHLAOEJC_01221 and FHLAOEJC_01220 and FHLAOEJC_02361)